AGORA2 Escherichia coli P0305260 12: Methionine and cysteine metabolism
Organism: Escherichia coli P0305260 12
20 reactions and 21 genes.

1. Methyltransferase, EC 2.1.1.-
   5 Methyltetrahydropteroyltri L glutamate + S-Adenosyl-L-homocysteine + proton <-> S-Adenosyl-L-methionine + Tetrahydropteroyltri L glutamate  (cytosol)
   Genes: ECP030526012_RS20605

2. S-adenosylhomocysteine nucleosidase reversible, EC 3.2.2.9
   S-Adenosyl-L-homocysteine + Water <-> Adenine + S-Ribosyl-L-homocysteine  (cytosol)
   Genes: ECP030526012_RS00745 and ECP030526012_RS00745

3. S-ribosylhomocysteine cleavage enzyme, EC 4.4.1.21
   S-Ribosyl-L-homocysteine -> 4,5-dihydroxy-2,3-pentanedione + L-homocysteine  (cytosol)
   Genes: ECP030526012_RS14600

4. Cystathionine Beta-Synthase, EC 4.2.1.22
   L-homocysteine + L-serine -> L-cystathionine + Water  (cytosol)
   Genes: 1116086.3.2625_5.peg or 1116086.3.2634_7.peg

5. cystathionine b-lyase, EC 4.4.1.8
   L-cystathionine + Water -> L-homocysteine + Ammonium + Pyruvate  (cytosol)
   Genes: ECP030526012_RS16340

6. Methionine Synthase, EC 2.1.1.13
   5-Methyltetrahydrofolate + L-homocysteine -> proton + L-methionine + 5,6,7,8-Tetrahydrofolate  (cytosol)
   Genes: 1116086.3.4257.peg

7. Methionine Adenosyltransferase, EC 2.5.1.6
   ATP + Water + L-methionine -> S-Adenosyl-L-methionine + hydrogenphosphate + Diphosphate  (cytosol)
   Genes: ECP030526012_RS15930

8. L-methionine-S-oxide reductase, reversible, EC 1.8.4.13, 1.8.4.14
   L-Methionine Sulfoxide + Reduced thioredoxin <-> Water + L-methionine + Oxidized thioredoxin  (cytosol)
   Genes: ECP030526012_RS22695

9. cysteine synthase (Thiosulfate), EC 2.5.1.47
   O-Acetyl-L-serine + Reduced thioredoxin + thiosulfate(2-) <-> Acetate + L-cysteine + proton + Sulfite + Oxidized thioredoxin  (cytosol)
   Genes: ECP030526012_RS13350

10. Cysteine Desulfhydrase, EC 4.4.1.1
   L-cysteine + Water -> Hydrogen sulfide + Ammonium + Pyruvate  (cytosol)
   Genes: ECP030526012_RS16340

11. cysteine synthase, EC 2.5.1.47
   O-Acetyl-L-serine + Hydrogen sulfide -> Acetate + L-cysteine + proton  (cytosol)
   Genes: 1116086.3.2625_5.peg or 1116086.3.2634_7.peg

12. O-Acetyl-L-homoserine succinate-lyase (adding cysteine), EC 2.5.1.48
   O-Acetyl-L-homoserine + L-cysteine -> Acetate + L-cystathionine + proton  (cytosol)
   Genes: 1116086.3.4187.peg

13. O-succinylhomoserine lyase reversible, EC 4.2.99.9
   L-cysteine + O-Succinyl-L-homoserine <-> L-cystathionine + proton + Succinate  (cytosol)
   Genes: ECP030526012_RS21170

14. O-succinylhomoserine lyase (elimination), reversible, EC 4.2.99.9
   Water + O-Succinyl-L-homoserine <-> 2-Oxobutanoate + proton + Ammonium + Succinate  (cytosol)
   Genes: ECP030526012_RS21170

15. 5 methyltetrahydropteroyltriglutamate homocysteine S methyltransferase, EC 2.1.1.14
   5 Methyltetrahydropteroyltri L glutamate + L-homocysteine -> L-methionine + Tetrahydropteroyltri L glutamate  (cytosol)
   Genes: 1116086.3.4070_18.peg

16. homoserine O-succinyltransferase, EC 2.3.1.46
   L-homoserine + Succinyl-CoA -> Coenzyme A + O-Succinyl-L-homoserine  (cytosol)
   Genes: 1116086.3.4250.peg

17. RE3009C
   Phosphoadenosine phosphosulfate + Reduced thioredoxin -> 2 proton + adenosine 3,5-bismonophosphate(4-) + Sulfite + Oxidized thioredoxin  (cytosol)
   Genes: ECP030526012_RS14995 and unknown gene

18. Serine acetyltransferase (EC 2.3.1.30)
   Acetyl-CoA + L-serine -> O-Acetyl-L-serine + Coenzyme A  (cytosol)
   Genes: 1116086.3.324_4.peg or 1116086.3.3846_1.peg

19. 2-keto-4-methylthiobutyrate transamination, EC 2.6.1.5, 2.6.1.57
   2-keto-4-methylthiobutyrate + L-glutamate -> 2-Oxoglutarate + L-methionine  (cytosol)
   Genes: ECP030526012_RS02915

20. L-Serine Ammonia-Lyase Ec:4.3.1.17
   L-serine -> Ammonium + Pyruvate  (cytosol)
   Genes: (ECP030526012_RS09920 or ECP030526012_RS16880 or ECP030526012_RS15170) and (ECP030526012_RS16880 or ECP030526012_RS15170 or ECP030526012_RS09920)

Genes: ECP030526012_RS20605, ECP030526012_RS00745, ECP030526012_RS16340, 1116086.3.2625_5.peg, 1116086.3.2634_7.peg, ECP030526012_RS13350, 1116086.3.4250.peg, ECP030526012_RS15930, 1116086.3.4187.peg, 1116086.3.4257.peg, ECP030526012_RS22695, 1116086.3.4070_18.peg, ECP030526012_RS14995, ECP030526012_RS14600, 1116086.3.324_4.peg, 1116086.3.3846_1.peg, ECP030526012_RS21170, ECP030526012_RS02915, ECP030526012_RS09920, ECP030526012_RS16880, ECP030526012_RS15170